One subsystem of filtered-Reactions.tbl (DriesClose/Validation-PaRMMoSaHN), a genome-scale metabolic model of an organism or community that the file does not name: 13 reactions and 2 genes.

1. Adenosine:phosphate alpha-D-ribosyltransferase, EC 2.4.2.1
   Phosphate + Adenosine ⇌ Adenine + Ribose 1-phosphate  (cytosol)
   Genes: BPNJPA_00385
   KEGG R01561; MetaNetX MNXR103343

2. Deoxyadenosine:orthophosphate ribosyltransferase, EC 2.4.2.1
   Phosphate + Deoxyadenosine ⇌ Adenine + deoxyribose-1-phosphate  (cytosol)
   Genes: BPNJPA_00385
   KEGG R02557; MetaNetX MNXR103344

3. Deoxyguanosine:orthophosphate ribosyltransferase, EC 2.4.2.2, 2.4.2.4
   Phosphate + Deoxyguanosine ⇌ Guanine + deoxyribose-1-phosphate  (cytosol)
   Genes: BPNJPA_00385 or BPNJPA_00405
   KEGG R01969; MetaNetX MNXR103346

4. guanosine:phosphate alpha-D-ribosyltransferase, EC 2.4.2.1
   Phosphate + Guanosine ⇌ Ribose 1-phosphate + Guanine  (cytosol)
   Genes: BPNJPA_00385
   KEGG R02147; MetaNetX MNXR103345

5. inosine:phosphate alpha-D-ribosyltransferase, EC 2.4.2.1
   Phosphate + Inosine ⇌ Ribose 1-phosphate + HYXN  (cytosol)
   Genes: BPNJPA_00385
   KEGG R01863; MetaNetX MNXR103347

6. Deoxyinosine:orthophosphate ribosyltransferase, EC 2.4.2.2, 2.4.2.4
   Phosphate + Deoxyinosine ⇌ HYXN + deoxyribose-1-phosphate  (cytosol)
   Genes: BPNJPA_00385 or BPNJPA_00405
   KEGG R02748; MetaNetX MNXR103348

7. deoxyuridine:orthophosphate 2-deoxy-D-ribosyltransferase, EC 2.4.2.2, 2.4.2.4
   Phosphate + Deoxyuridine ⇌ Uracil + deoxyribose-1-phosphate  (cytosol)
   Genes: BPNJPA_00385 or BPNJPA_00405
   KEGG R02484; MetaNetX MNXR97818

8. Uridine:phosphate alpha-D-ribosyltransferase, EC 2.4.2.2, 2.4.2.3
   Phosphate + Uridine ⇌ Uracil + Ribose 1-phosphate  (cytosol)
   Genes: BPNJPA_00405
   KEGG R01876; MetaNetX MNXR103377

9. purine-nucleoside:phosphate ribosyltransferase, EC 2.4.2.1
   Phosphate + Nebularine ⇌ Ribose 1-phosphate + Purine  (cytosol)
   Genes: BPNJPA_00385
   KEGG R08368; MetaNetX MNXR103350

10. 5-fluorouridine:phosphate alpha-D-ribosyltransferase, EC 2.4.2.2, 2.4.2.3
   Ribose 1-phosphate + 5-FU ⇌ Phosphate + 5-Fluorouridine  (cytosol)
   Genes: BPNJPA_00405
   KEGG R08229; MetaNetX MNXR111790

11. N-Ribosylnicotinamide:orthophosphate ribosyltransferase, EC 2.4.2.1
   Phosphate + N-Ribosylnicotinamide → H+ + Ribose 1-phosphate + Nicotinamide  (cytosol)
   Genes: BPNJPA_00385
   KEGG R02294; MetaNetX MNXR103048

12. Nicotinate D-ribonucleoside:orthophosphate ribosyltransferase, EC 2.4.2.1
   Phosphate + Nicotinate D-ribonucleoside → H+ + Ribose 1-phosphate + Niacin  (cytosol)
   Genes: BPNJPA_00385
   KEGG R02295; MetaNetX MNXR102011

13. Xanthosine:orthophosphate ribosyltransferase, EC 2.4.2.1
   Phosphate + Xanthosine → Ribose 1-phosphate + XAN  (cytosol)
   Genes: BPNJPA_00385
   KEGG R02297; MetaNetX MNXR103349

Subsystem: nucleoside and nucleotide degradation (archaea)